D-Alanine metabolism in Gluconobacter oxydans H24
Subsystem of Path2Models BMID000000142172, a genome-scale metabolic model of Gluconobacter oxydans H24. It holds 2 reactions and 2 genes.
The model assigns no subsystems; reactions are grouped by the KEGG pathway of their KEGG reaction, so a group may be only a fragment of its pathway. Arrows are two-way because the pipeline did not curate directions.

1. D-alanine:D-alanine ligase (ADP-forming) (MNXR614_i), EC 6.3.2.4
   H(+) + D-alanyl-D-alanine + ADP + phosphate <=> 2 D-alanine zwitterion + ATP  (intracellular)
   Genes: B932_2322

2. alanine racemase (MNXR626_i), EC 5.1.1.1
   D-alanine zwitterion <=> L-alanine zwitterion  (intracellular)
   Genes: B932_0941

Genes: B932_2322, B932_0941